Lysine metabolism in Escherichia coli BL21
Subsystem of AGORA2 Escherichia coli BL21, a genome-scale metabolic model of Escherichia coli BL21, version 2.01. It holds 15 reactions and 12 genes.

- L-Aspartate 4-semialdehyde + Pyruvate <=> 4-hydroxy-tetrahydrodipicolinate + H2O + H+ in the cytosol. 4-hydroxy-tetrahydrodipicolinate synthase, encoded by 511693.5.2493.peg.
- 4-hydroxy-tetrahydrodipicolinate + H+ + NADH <=> H2O + NAD+ + 2,3,4,5-Tetrahydrodipicolinate in the cytosol. 4-hydroxy-tetrahydrodipicolinate reductase, encoded by 511693.5.32.peg.
- H2O + Succinyl-CoA + 2,3,4,5-Tetrahydrodipicolinate => CoA + N-Succinyl-2-L-amino-6-oxoheptanedioate in the cytosol. tetrahydrodipicolinate succinylase (EC 2.3.1.117), encoded by 511693.5.175.peg. MetaNetX MNXR5036.
- 2-Oxoglutarate + N-Succinyl-LL-2,6-diaminoheptanedioate <=> L-glutamate + N-Succinyl-2-L-amino-6-oxoheptanedioate in the cytosol. succinyldiaminopimelate transaminase (EC 2.6.1.17), encoded by 511693.5.3371_8.peg. MetaNetX MNXR32377.
- 5-Aminopentanoate + 2-Oxoglutarate <=> L-glutamate + 5-Oxopentanoate in the cytosol. 5-aminopentanoate:2-oxoglutarate aminotransferase (EC 2.6.1.48), no gene assigned. MetaNetX MNXR30727.
- H2O + NAD+ + 5-Oxopentanoate <=> Glutarate + 2 H+ + NADH in the cytosol. glutarate-semialdehyde:NAD+ oxidoreductase (EC 1.2.1.20), no gene assigned. MetaNetX MNXR4009.
- ATP + CoA + Glutarate => ADP + glutaryl-CoA(5-) + phosphate in the cytosol. glutaryl-CoA synthetase (EC 6.2.1.6), no gene assigned.
- H2O + N6-Acetyl-LL-2,6-diaminoheptanedioate <=> LL-2,6-Diaminoheptanedioate + Acetate in the cytosol. N-acetyl-L,L-diaminopimelate deacetylase (EC 3.5.1.47), encoded by 511693.5.3882_17.peg. MetaNetX MNXR6536.
- LL-2,6-Diaminoheptanedioate <=> meso-2,6-Diaminoheptanedioate in the cytosol. diaminopimelate epimerase (EC 5.1.1.7), encoded by SR36_RS19075. MetaNetX MNXR1432.
- meso-2,6-Diaminoheptanedioate + H+ => CO2 + L-lysine in the cytosol. diaminopimelate decarboxylase (EC 4.1.1.20), encoded by 511693.5.2186_21.peg or 511693.5.3900_22.peg. MetaNetX MNXR1430.
- L-lysine <=> (3S)-3,6-Diaminohexanoate in the cytosol. Lysine 2,3-aminomutase (EC 5.4.3.2), encoded by SR36_RS20950. MetaNetX MNXR3345.
- H+ + L-lysine => 1,5-Diaminopentane + CO2 in the cytosol. lysine decarboxylase (EC 4.1.1.18), encoded by SR36_RS20875 or SR36_RS00955. MetaNetX MNXR3346.
- 1,5-Diaminopentane + 2-Oxoglutarate => L-glutamate + H2O + H+ + Piperideine in the cytosol. Cadaverine aminotranferase, no gene assigned.
- 2 H2O + NAD+ + Piperideine => 5-Aminopentanoate + H+ + NADH in the cytosol. Piperideine dehydrogenase (EC 1.5.1), no gene assigned.
- H2O + N-Succinyl-LL-2,6-diaminoheptanedioate => LL-2,6-Diaminoheptanedioate + Succinate in the cytosol. succinyl-diaminopimelate desuccinylase (EC 3.5.1.18), encoded by 511693.5.2485.peg. MetaNetX MNXR4792.

Genes: 511693.5.32.peg, 511693.5.2493.peg, 511693.5.3882_17.peg, 511693.5.2186_21.peg, 511693.5.3900_22.peg, SR36_RS19075, SR36_RS20950, SR36_RS20875, SR36_RS00955, 511693.5.2485.peg, 511693.5.3371_8.peg, 511693.5.175.peg